A KEGG organism pathway
Organism: Psychromonas ingrahamii (Prokaryotes > Bacteria > other Gammaproteobacteria > Psychromonas) (part 2 of 2)
Genes are placed on KEGG's reference pathway by orthology. The organism may not use every step.

Further reactions:
  D-Fructose 6-phosphate <=> D-Fructose 1,6-bisphosphate. ATP + D-Fructose 6-phosphate <=> ADP + D-Fructose 1,6-bisphosphate (R00756, EC 2.7.1.11). Catalysed by 6-phosphofructokinase 1: Ping_0591, Ping_1316.
  Oxaloacetate <=> Phosphoenolpyruvate. ATP + Oxaloacetate <=> ADP + Phosphoenolpyruvate + CO2 (R00341, EC 4.1.1.49). Catalysed by phosphoenolpyruvate carboxykinase (ATP): Ping_0093.
  Thiosulfate <=> Tetrathionate. 2 Thiosulfate + 2 Ferricytochrome c <=> Tetrathionate + 2 Ferrocytochrome c (R00029, EC 1.8.2.2). Catalysed by thiosulfate dehydrogenase: Ping_1309.
  Nitrous oxide <=> Nitrogen. Nitrogen + 2 Ferricytochrome c + H2O <=> Nitrous oxide + 2 Ferrocytochrome c + 2 H+ (R02804, EC 1.7.2.4). Catalysed by nitrous-oxide reductase: Ping_1428.
  Acetaldehyde <=> Acetate. Acetaldehyde + NADP+ + H2O <=> Acetate + NADPH + H+ (R00711, EC 1.2.1.-). Catalysed by aldehyde dehydrogenase: Ping_2539.
  Glycolate <=> Glyoxylate. Glycolate + NADP+ <=> Glyoxylate + NADPH + H+ (R00465, EC 1.1.1.79). Catalysed by glyoxylate/hydroxypyruvate reductase: Ping_2133; glyoxylate/succinic semialdehyde reductase: Ping_3356.
  (S)-Malate <=> Glyoxylate. (S)-Malate + CoA <=> Acetyl-CoA + H2O + Glyoxylate (R00472, EC 2.3.3.9). Catalysed by malate synthase: Ping_0303.
  Pyruvate <=> Phosphoenolpyruvate. ATP + Pyruvate <=> ADP + Phosphoenolpyruvate (R00200, EC 2.7.1.40). Catalysed by pyruvate kinase: Ping_2361, Ping_2879.
  Phosphonoacetaldehyde <=> Acetaldehyde. Phosphonoacetaldehyde + H2O <=> Acetaldehyde + Orthophosphate (R00747, EC 3.11.1.1). Catalysed by phosphonoacetaldehyde hydrolase: Ping_2749.
  Pyruvate <=> Acetyl-CoA. Pyruvate + CoA + NAD+ <=> Acetyl-CoA + CO2 + NADH + H+ (R00209, EC 1.2.1.104). Catalysed by pyruvate dehydrogenase E1 component subunit alpha: Ping_3601; pyruvate dehydrogenase E1 component subunit beta: Ping_3602; pyruvate dehydrogenase E1 component: Ping_2927; dihydrolipoyl dehydrogenase: Ping_2779, Ping_2925, Ping_3471; pyruvate dehydrogenase E2 component (dihydrolipoyllysine-residue acetyltransferase): Ping_2780, sucB (Ping_2926), Ping_3603.
  Pyruvate <=> Acetyl-CoA. Acetyl-CoA + Formate <=> CoA + Pyruvate (R00212, EC 2.3.1.54). Catalysed by formate C-acetyltransferase: Ping_3307.
  Succinate semialdehyde <=> Succinate. Succinate semialdehyde + NAD+ + H2O <=> Succinate + NADH + H+ (R00713, EC 1.2.1.16). Catalysed by succinate-semialdehyde dehydrogenase / glutarate-semialdehyde dehydrogenase: Ping_1888, Ping_2783.
  Succinate semialdehyde <=> Succinate. Succinate semialdehyde + NADP+ + H2O <=> Succinate + NADPH + H+ (R00714, EC 1.2.1.16, 1.2.1.79). Catalysed by succinate-semialdehyde dehydrogenase / glutarate-semialdehyde dehydrogenase: Ping_1888, Ping_2783.
  (S)-3-Hydroxybutanoyl-CoA <=> Acetoacetyl-CoA. (S)-3-Hydroxybutanoyl-CoA + NADP+ <=> Acetoacetyl-CoA + NADPH + H+ (R01976, EC 1.1.1.157). Catalysed by 3-hydroxybutyryl-CoA dehydrogenase: Ping_0657.
  L-Glutamate <=> L-Glutamine. 2 L-Glutamate + NADP+ <=> L-Glutamine + 2-Oxoglutarate + NADPH + H+ (R00114, EC 1.4.1.13). Catalysed by glutamate synthase (NADPH) large chain: Ping_1007; glutamate synthase (NADPH) small chain: Ping_1008.
  L-Glutamate <=> 2-Oxoglutarate. L-Glutamate + NAD+ + H2O <=> 2-Oxoglutarate + Ammonia + NADH + H+ (R00243, EC 1.4.1.2). Catalysed by glutamate dehydrogenase: Ping_0851.
  2-Oxoglutarate <=> Succinyl-CoA. 2-Oxoglutarate + CoA + NAD+ <=> Succinyl-CoA + CO2 + NADH + H+ (R08549, EC 1.2.1.105). Catalysed by 2-oxoglutarate dehydrogenase E1 component: Ping_2252; dihydrolipoyl dehydrogenase: Ping_2779, Ping_2925, Ping_3471; 2-oxoglutarate dehydrogenase E2 component (dihydrolipoamide succinyltransferase): Ping_2251.
  4-Aminobutanoate <=> Succinate semialdehyde. 4-Aminobutanoate + 2-Oxoglutarate <=> Succinate semialdehyde + L-Glutamate (R01648, EC 2.6.1.19). Catalysed by 4-aminobutyrate aminotransferase / (S)-3-amino-2-methylpropionate transaminase / 5-aminovalerate transaminase: Ping_1889.
  L-Glutamate <=> L-Glutamyl-tRNA(Glu). tRNA(Glu) + L-Glutamate + ATP <=> L-Glutamyl-tRNA(Glu) + Diphosphate + AMP (R05578, EC 6.1.1.17). Catalysed by glutamyl-tRNA synthetase: Ping_1626.
  L-Glutamyl-tRNA(Glu) <=> (S)-4-Amino-5-oxopentanoate. L-Glutamyl-tRNA(Glu) + NADPH + H+ <=> (S)-4-Amino-5-oxopentanoate + tRNA(Glu) + NADP+ (R04109, EC 1.2.1.70). Catalysed by glutamyl-tRNA reductase: Ping_1606.
  (S)-4-Amino-5-oxopentanoate <=> 5-Aminolevulinate. 5-Aminolevulinate <=> (S)-4-Amino-5-oxopentanoate (R02272, EC 5.4.3.8). Catalysed by glutamate-1-semialdehyde 2,1-aminomutase: Ping_0865.
  5-Aminolevulinate <=> Porphobilinogen. 2 5-Aminolevulinate <=> Porphobilinogen + 2 H2O (R00036, EC 4.2.1.24). Catalysed by porphobilinogen synthase: Ping_0316.
  Porphobilinogen <=> Hydroxymethylbilane. 4 Porphobilinogen + H2O <=> Hydroxymethylbilane + 4 Ammonia (R00084, EC 2.5.1.61). Catalysed by hydroxymethylbilane synthase: Ping_3642.
  Hydroxymethylbilane <=> Uroporphyrinogen III. Hydroxymethylbilane <=> Uroporphyrinogen III + H2O (R03165, EC 4.2.1.75). Catalysed by uroporphyrinogen-III synthase: Ping_3641.
  Uroporphyrinogen III <=> Precorrin 2. 2 S-Adenosyl-L-methionine + Uroporphyrinogen III <=> 2 S-Adenosyl-L-homocysteine + Precorrin 2 (R03194, EC 2.1.1.107). Catalysed by uroporphyrin-III C-methyltransferase / precorrin-2 dehydrogenase / sirohydrochlorin ferrochelatase: Ping_0298, Ping_2755; uroporphyrin-III C-methyltransferase: Ping_1025; uroporphyrin-III C-methyltransferase: hemX (Ping_3640).
  Precorrin 2 <=> Sirohydrochlorin. Precorrin 2 + NAD+ <=> Sirohydrochlorin + NADH + H+ (R03947, EC 1.3.1.76). Catalysed by uroporphyrin-III C-methyltransferase / precorrin-2 dehydrogenase / sirohydrochlorin ferrochelatase: Ping_0298, Ping_2755.
  Isocitrate <=> Glyoxylate. Isocitrate <=> Succinate + Glyoxylate (R00479, EC 4.1.3.1). Catalysed by isocitrate/methylisocitrate lyase: Ping_0304.
  3-Phospho-D-glycerate <=> 3-Phosphonooxypyruvate. 3-Phospho-D-glycerate + NAD+ <=> 3-Phosphonooxypyruvate + NADH + H+ (R01513, EC 1.1.1.95). Catalysed by D-3-phosphoglycerate dehydrogenase / 2-oxoglutarate reductase: Ping_0600.
  Glycerone phosphate <=> Methylglyoxal. Glycerone phosphate <=> Methylglyoxal + Orthophosphate (R01016, EC 4.2.3.3). Catalysed by methylglyoxal synthase: Ping_0116.
  D-Ribose 5-phosphate <=> 5-Phospho-alpha-D-ribose 1-diphosphate. ATP + D-Ribose 5-phosphate <=> AMP + 5-Phospho-alpha-D-ribose 1-diphosphate (R01049, EC 2.7.6.1). Catalysed by ribose-phosphate pyrophosphokinase: Ping_0911.
  Glutaconyl-1-CoA <=> Crotonoyl-CoA. Glutaconyl-1-CoA <=> Crotonoyl-CoA + CO2 (R03028, EC 1.3.8.6, 7.2.4.5). Catalysed by carboxybiotin decarboxylase: Ping_3375.
  L-Serine <=> O-Acetyl-L-serine. L-Serine + Acetyl-CoA <=> O-Acetyl-L-serine + CoA (R00586, EC 2.3.1.30). Catalysed by serine O-acetyltransferase: Ping_3299.
  Hydrogen sulfide + O-Acetyl-L-serine <=> Acetate + L-Cysteine. O-Acetyl-L-serine + Hydrogen sulfide <=> L-Cysteine + Acetate (R00897, EC 2.5.1.47). Catalysed by cysteine synthase: Ping_2438.
  L-Serine <=> 5,10-Methylenetetrahydromethanopterin. L-Serine + 5,6,7,8-Tetrahydromethanopterin <=> 5,10-Methylenetetrahydromethanopterin + Glycine + H2O (R09099, EC 2.1.2.1). Catalysed by glycine hydroxymethyltransferase: Ping_1438.
  2-Phospho-D-glycerate <=> 3-Phospho-D-glycerate (R01518, EC 5.4.2.11, 5.4.2.12). Catalysed by 2,3-bisphosphoglycerate-dependent phosphoglycerate mutase: Ping_2320; 2,3-bisphosphoglycerate-independent phosphoglycerate mutase: Ping_3211.
  alpha-D-Glucose 6-phosphate <=> beta-D-Fructose 6-phosphate (R02740, EC 5.3.1.9). Catalysed by glucose-6-phosphate isomerase: Ping_0324.
  4-Hydroxybenzoate <=> Phenol. 4-Hydroxybenzoate <=> Phenol + CO2 (R01238, EC 4.1.1.61). Catalysed by flavin prenyltransferase: Ping_0827.
  S-(Hydroxymethyl)glutathione <=> S-Formylglutathione. S-(Hydroxymethyl)glutathione + NAD+ <=> S-Formylglutathione + NADH + H+ (R06983, EC 1.1.1.284). Catalysed by S-(hydroxymethyl)glutathione dehydrogenase / alcohol dehydrogenase: Ping_3530.
  S-Formylglutathione <=> Formate. S-Formylglutathione + H2O <=> Formate + Glutathione (R00527, EC 3.1.2.12). Catalysed by S-formylglutathione hydrolase: Ping_3531.
  D-Gluconic acid <=> 6-Phospho-D-gluconate. ATP + D-Gluconic acid <=> ADP + 6-Phospho-D-gluconate (R01737, EC 2.7.1.12). Catalysed by gluconokinase: Ping_2932, Ping_2936.
  L-Aspartate 4-semialdehyde <=> (2S,4S)-4-Hydroxy-2,3,4,5-tetrahydrodipicolinate. L-Aspartate 4-semialdehyde + Pyruvate <=> (2S,4S)-4-Hydroxy-2,3,4,5-tetrahydrodipicolinate + H2O (R10147, EC 4.3.3.7). Catalysed by 4-hydroxy-tetrahydrodipicolinate synthase: Ping_1860.
  L-2,4-Diaminobutanoate <=> 1,3-Diaminopropane. L-2,4-Diaminobutanoate <=> 1,3-Diaminopropane + CO2 (R07650, EC 4.1.1.86). Catalysed by L-2,4-diaminobutyrate decarboxylase: Ping_2288.
  3-Hydroxypimeloyl-CoA <=> 3-Oxopimeloyl-CoA. 3-Hydroxypimeloyl-CoA + NAD+ <=> 3-Oxopimeloyl-CoA + NADH + H+ (R05305, EC 1.1.1.35). Catalysed by 3-hydroxyacyl-CoA dehydrogenase / enoyl-CoA hydratase / 3-hydroxybutyryl-CoA epimerase: Ping_2604.
  3-Oxopimeloyl-CoA <=> Glutaryl-CoA. 3-Oxopimeloyl-CoA + CoA <=> Glutaryl-CoA + Acetyl-CoA (R05586, EC 2.3.1.16). Catalysed by acetyl-CoA acyltransferase: Ping_2605.
  Urea <=> HCO3- + Ammonia. Urea + 2 H2O <=> HCO3- + 2 Ammonia (R13420, EC 3.5.1.5). Catalysed by urease subunit alpha: Ping_2994; urease subunit beta: Ping_2993; urease subunit gamma: Ping_2992.
  Ammonia <=> L-Glutamine. ATP + L-Glutamate + Ammonia <=> ADP + Orthophosphate + L-Glutamine (R00253, EC 6.3.1.2). Catalysed by glutamine synthetase: Ping_3484, Ping_3485.
  Allantoate <=> (S)-Ureidoglycine. Allantoate + H2O <=> (S)-Ureidoglycine + Ammonia + CO2 (R02423, EC 3.5.3.9). Catalysed by allantoate deiminase: Ping_2423.
  Acrylic acid <=> Acrylamide. Acrylic acid + Ammonia <=> Acrylamide + H2O (R05551, EC 3.5.1.4). Catalysed by amidase: Ping_2426, Ping_2939.
  Thiosulfate <=> Sulfite. Thiosulfate + Cyanide ion <=> Sulfite + Thiocyanate (R01931, EC 2.8.1.1). Catalysed by thiosulfate/3-mercaptopyruvate sulfurtransferase: Ping_0854; thiosulfate sulfurtransferase: Ping_0337; thiosulfate sulfurtransferase: Ping_0871.
  Parapyruvate <=> Pyruvate. Parapyruvate <=> 2 Pyruvate (R00008, EC 4.1.3.17). Catalysed by 4-hydroxy-4-methyl-2-oxoglutarate aldolase: Ping_1928.
  D-Glucose 1-phosphate <=> UDP-glucose. UTP + D-Glucose 1-phosphate <=> Diphosphate + UDP-glucose (R00289, EC 2.7.7.9). Catalysed by UTP--glucose-1-phosphate uridylyltransferase: Ping_1064.
  4-Carboxy-4-hydroxy-2-oxoadipate <=> Pyruvate + Oxaloacetate. 4-Carboxy-4-hydroxy-2-oxoadipate <=> Oxaloacetate + Pyruvate (R00350, EC 4.1.3.17). Catalysed by 4-hydroxy-4-methyl-2-oxoglutarate aldolase: Ping_1928.
  O-Phospho-L-serine <=> L-Serine. O-Phospho-L-serine + H2O <=> L-Serine + Orthophosphate (R00582, EC 3.1.3.3). Catalysed by phosphoserine phosphatase: Ping_2446.
  (R)-Lactate <=> Pyruvate. (R)-Lactate + NAD+ <=> Pyruvate + NADH + H+ (R00704, EC 1.1.1.28). Catalysed by D-lactate dehydrogenase: Ping_0091.
  Ethanol <=> Acetaldehyde. Ethanol + NAD+ <=> Acetaldehyde + NADH + H+ (R00754, EC 1.1.1.1). Catalysed by S-(hydroxymethyl)glutathione dehydrogenase / alcohol dehydrogenase: Ping_3530; acetaldehyde dehydrogenase / alcohol dehydrogenase: Ping_3315.
  D-Fructose 1-phosphate <=> Glycerone phosphate. D-Fructose 1-phosphate <=> Glycerone phosphate + D-Glyceraldehyde (R02568, EC 4.1.2.13). Catalysed by fructose-bisphosphate aldolase, class I: Ping_2682; fructose-bisphosphate aldolase, class II: Ping_0372.
  alpha-D-Glucose <=> beta-D-Glucose (R01602, EC 5.1.3.3). Catalysed by aldose 1-epimerase: Ping_2018, Ping_2506.
  beta-D-Glucose <=> beta-D-Glucose 6-phosphate. ATP + beta-D-Glucose <=> ADP + beta-D-Glucose 6-phosphate (R01600, EC 2.7.1.2). Catalysed by glucokinase: Ping_2359, Ping_2382.
  alpha-D-Glucose <=> alpha-D-Glucose 6-phosphate. ATP + alpha-D-Glucose <=> ADP + alpha-D-Glucose 6-phosphate (R01786, EC 2.7.1.2). Catalysed by glucokinase: Ping_2359, Ping_2382.
  D-Glucose 1-phosphate <=> alpha-D-Glucose 6-phosphate (R00959, EC 5.4.2.2). Catalysed by phosphoglucomutase: Ping_0879.
  Butanal <=> Butanoyl-CoA. Butanal + CoA + NAD+ <=> Butanoyl-CoA + NADH + H+ (R01172, EC 1.2.1.10). Catalysed by acetaldehyde dehydrogenase / alcohol dehydrogenase: Ping_3315.
  Butanoyl-CoA <=> Crotonoyl-CoA. Butanoyl-CoA + NAD+ <=> Crotonoyl-CoA + NADH + H+ (R01171, EC 1.3.1.44). Catalysed by enoyl-[acyl-carrier protein] reductase / trans-2-enoyl-CoA reductase (NAD+): Ping_0610.
  Benzoyl phosphate <=> Benzoate. Benzoyl phosphate + H2O <=> Benzoate + Orthophosphate (R01421, EC 3.6.1.7). Catalysed by acylphosphatase: Ping_2182.
  D-Glucuronate <=> D-Fructuronate (R01482, EC 5.3.1.12). Catalysed by glucuronate isomerase: Ping_0131.
  Pyridoxamine <=> Pyridoxal. Pyridoxamine + H2O + Oxygen <=> Pyridoxal + Ammonia + Hydrogen peroxide (R01710, EC 1.4.3.5). Catalysed by pyridoxamine 5'-phosphate oxidase: Ping_1481.
  Pyridoxine <=> Pyridoxal. Pyridoxine + Oxygen <=> Pyridoxal + Hydrogen peroxide (R01711, EC 1.4.3.5). Catalysed by pyridoxamine 5'-phosphate oxidase: Ping_1481.
  L-Homoserine <=> O-Phospho-L-homoserine. ATP + L-Homoserine <=> ADP + O-Phospho-L-homoserine (R01771, EC 2.7.1.39). Catalysed by homoserine kinase: Ping_1276.
  O-Phospho-L-homoserine <=> L-Threonine. O-Phospho-L-homoserine + H2O <=> L-Threonine + Orthophosphate (R01466, EC 4.2.3.1). Catalysed by threonine synthase: Ping_1277.
  L-Threonine <=> Glycine. L-Threonine <=> Glycine + Acetaldehyde (R00751, EC 4.1.2.48). Catalysed by threonine aldolase: Ping_2292.
  L-Homoserine <=> L-Aspartate 4-semialdehyde. L-Homoserine + NAD+ <=> L-Aspartate 4-semialdehyde + NADH + H+ (R01773, EC 1.1.1.3). Catalysed by bifunctional aspartokinase / homoserine dehydrogenase 1: Ping_1275.
  L-Homoserine <=> L-Aspartate 4-semialdehyde. L-Homoserine + NADP+ <=> L-Aspartate 4-semialdehyde + NADPH + H+ (R01775, EC 1.1.1.3). Catalysed by bifunctional aspartokinase / homoserine dehydrogenase 1: Ping_1275.
  L-Homoserine <=> O-Succinyl-L-homoserine. Succinyl-CoA + L-Homoserine <=> CoA + O-Succinyl-L-homoserine (R01777, EC 2.3.1.46). Catalysed by homoserine O-succinyltransferase/O-acetyltransferase: Ping_0112.
  D-Mannonate <=> D-Fructuronate. D-Mannonate + NAD+ <=> D-Fructuronate + NADH + H+ (R02454, EC 1.1.1.57). Catalysed by fructuronate reductase: Ping_0132.
  N-Succinyl-LL-2,6-diaminoheptanedioate <=> LL-2,6-Diaminoheptanedioate. N-Succinyl-LL-2,6-diaminoheptanedioate + H2O <=> Succinate + LL-2,6-Diaminoheptanedioate (R02734, EC 3.5.1.18). Catalysed by succinyl-diaminopimelate desuccinylase: Ping_2443.
  LL-2,6-Diaminoheptanedioate <=> meso-2,6-Diaminoheptanedioate (R02735, EC 5.1.1.7). Catalysed by diaminopimelate epimerase: Ping_0040, Ping_3334.
  meso-2,6-Diaminoheptanedioate <=> L-Lysine. meso-2,6-Diaminoheptanedioate <=> L-Lysine + CO2 (R00451, EC 4.1.1.20). Catalysed by diaminopimelate decarboxylase: Ping_0041.
  D-Fructose <=> D-Fructose 1-phosphate. Protein N(pi)-phospho-L-histidine + D-Fructose <=> Protein histidine + D-Fructose 1-phosphate (R03232, EC 2.7.1.202). Catalysed by fructose PTS system EIIBC or EIIC component: Ping_3553.
  D-Allose 6-phosphate <=> D-Allulose 6-phosphate (R09030, EC 5.3.1.6). Catalysed by ribose 5-phosphate isomerase B: Ping_3554.
  7-Methyl-3-oxo-6-octenoyl-CoA <=> 5-Methylhex-4-enoyl-CoA + Acetyl-CoA. 7-Methyl-3-oxo-6-octenoyl-CoA + CoA <=> 5-Methylhex-4-enoyl-CoA + Acetyl-CoA (R08091, EC 2.3.1.16). Catalysed by acetyl-CoA acyltransferase: Ping_2605.
  (2E)-5-Methylhexa-2,4-dienoyl-CoA <=> 3-Hydroxy-5-methylhex-4-enoyl-CoA. (2E)-5-Methylhexa-2,4-dienoyl-CoA + H2O <=> 3-Hydroxy-5-methylhex-4-enoyl-CoA (R08093, EC 4.2.1.17). Catalysed by enoyl-CoA hydratase: Ping_0655; 3-hydroxyacyl-CoA dehydrogenase / enoyl-CoA hydratase / 3-hydroxybutyryl-CoA epimerase: Ping_2604.
  3-Hydroxy-5-methylhex-4-enoyl-CoA <=> 5-Methyl-3-oxo-4-hexenoyl-CoA. 3-Hydroxy-5-methylhex-4-enoyl-CoA + NAD+ <=> 5-Methyl-3-oxo-4-hexenoyl-CoA + NADH + H+ (R08094, EC 1.1.1.35). Catalysed by 3-hydroxyacyl-CoA dehydrogenase / enoyl-CoA hydratase / 3-hydroxybutyryl-CoA epimerase: Ping_2604.
  5-Methyl-3-oxo-4-hexenoyl-CoA <=> 3-Methylcrotonyl-CoA. 5-Methyl-3-oxo-4-hexenoyl-CoA + CoA <=> 3-Methylcrotonyl-CoA + Acetyl-CoA (R08095, EC 2.3.1.16). Catalysed by acetyl-CoA acyltransferase: Ping_2605.
  2-Aminoethylphosphonate <=> Phosphonoacetaldehyde. 2-Aminoethylphosphonate + Pyruvate <=> Phosphonoacetaldehyde + L-Alanine (R04152, EC 2.6.1.37). Catalysed by 2-aminoethylphosphonate-pyruvate transaminase: Ping_2747.
  O-Phospho-L-serine <=> 3-Phosphonooxypyruvate. O-Phospho-L-serine + 2-Oxoglutarate <=> 3-Phosphonooxypyruvate + L-Glutamate (R04173, EC 2.6.1.52). Catalysed by phosphoserine aminotransferase: Ping_0508, Ping_1115.
  2,3,4,5-Tetrahydrodipicolinate <=> (2S,4S)-4-Hydroxy-2,3,4,5-tetrahydrodipicolinate. 2,3,4,5-Tetrahydrodipicolinate + NAD+ + H2O <=> (2S,4S)-4-Hydroxy-2,3,4,5-tetrahydrodipicolinate + NADH + H+ (R04198, EC 1.17.1.8). Catalysed by 4-hydroxy-tetrahydrodipicolinate reductase: Ping_3648.
  2,3,4,5-Tetrahydrodipicolinate <=> (2S,4S)-4-Hydroxy-2,3,4,5-tetrahydrodipicolinate. 2,3,4,5-Tetrahydrodipicolinate + NADP+ + H2O <=> (2S,4S)-4-Hydroxy-2,3,4,5-tetrahydrodipicolinate + NADPH + H+ (R04199, EC 1.17.1.8). Catalysed by 4-hydroxy-tetrahydrodipicolinate reductase: Ping_3648.
  2,3,4,5-Tetrahydrodipicolinate <=> N-Succinyl-2-L-amino-6-oxoheptanedioate. Succinyl-CoA + 2,3,4,5-Tetrahydrodipicolinate + H2O <=> CoA + N-Succinyl-2-L-amino-6-oxoheptanedioate (R04365, EC 2.3.1.117). Catalysed by 2,3,4,5-tetrahydropyridine-2,6-dicarboxylate N-succinyltransferase: Ping_1052.
  N-Succinyl-LL-2,6-diaminoheptanedioate <=> N-Succinyl-2-L-amino-6-oxoheptanedioate. N-Succinyl-LL-2,6-diaminoheptanedioate + 2-Oxoglutarate <=> N-Succinyl-2-L-amino-6-oxoheptanedioate + L-Glutamate (R04475, EC 2.6.1.17). Catalysed by acetylornithine/N-succinyldiaminopimelate aminotransferase: Ping_3616.
  Chloroacetic acid <=> Glycolate. Chloroacetic acid + H2O <=> Glycolate + Hydrochloric acid (R05287, EC 3.8.1.2, 3.8.1.3). Catalysed by 2-haloacid dehalogenase: Ping_2901; haloacetate dehalogenase: Ping_2087.
  trans-3-Chloro-2-propene-1-ol <=> trans-3-Chloroallyl aldehyde. trans-3-Chloro-2-propene-1-ol + NAD+ <=> trans-3-Chloroallyl aldehyde + NADH + H+ (R05233, EC 1.1.1.1). Catalysed by S-(hydroxymethyl)glutathione dehydrogenase / alcohol dehydrogenase: Ping_3530; acetaldehyde dehydrogenase / alcohol dehydrogenase: Ping_3315.
  cis-3-Chloro-2-propene-1-ol <=> cis-3-Chloroallyl aldehyde. cis-3-Chloro-2-propene-1-ol + NAD+ <=> cis-3-Chloroallyl aldehyde + NADH + H+ (R05234, EC 1.1.1.1). Catalysed by S-(hydroxymethyl)glutathione dehydrogenase / alcohol dehydrogenase: Ping_3530; acetaldehyde dehydrogenase / alcohol dehydrogenase: Ping_3315.
  Benzoylacetyl-CoA <=> Benzoyl-CoA. Benzoylacetyl-CoA + CoA <=> Benzoyl-CoA + Acetyl-CoA (R05506, EC 2.3.1.16). Catalysed by acetyl-CoA acyltransferase: Ping_2605.
  Phenylpropanoate <=> cis-3-(Carboxy-ethyl)-3,5-cyclo-hexadiene-1,2-diol. Phenylpropanoate + Oxygen + NADH + H+ <=> cis-3-(Carboxy-ethyl)-3,5-cyclo-hexadiene-1,2-diol + NAD+ (R06782, EC 1.14.12.19). Catalysed by 3-phenylpropionate/trans-cinnamate dioxygenase ferredoxin component: Ping_1502.
  Urea-1-carboxylate <=> CO2. Urea-1-carboxylate + H2O <=> 2 CO2 + 2 Ammonia (R00005, EC 3.5.1.54). Catalysed by allophanate hydrolase: Ping_0417, Ping_2417.
  D-Mannonate <=> 2-Dehydro-3-deoxy-D-gluconate. D-Mannonate <=> 2-Dehydro-3-deoxy-D-gluconate + H2O (R05606, EC 4.2.1.8). Catalysed by mannonate dehydratase: Ping_0136.
  1-Hydroxymethylnaphthalene <=> 1-Naphthaldehyde. 1-Hydroxymethylnaphthalene + NAD+ <=> 1-Naphthaldehyde + NADH + H+ (R06917, EC 1.1.1.1). Catalysed by S-(hydroxymethyl)glutathione dehydrogenase / alcohol dehydrogenase: Ping_3530; acetaldehyde dehydrogenase / alcohol dehydrogenase: Ping_3315.
  (2-Naphthyl)methanol <=> 2-Naphthaldehyde. (2-Naphthyl)methanol + NAD+ <=> 2-Naphthaldehyde + NADH + H+ (R06927, EC 1.1.1.1). Catalysed by S-(hydroxymethyl)glutathione dehydrogenase / alcohol dehydrogenase: Ping_3530; acetaldehyde dehydrogenase / alcohol dehydrogenase: Ping_3315.
  2-Phenylacetamide <=> Phenylacetic acid. 2-Phenylacetamide + H2O <=> Phenylacetic acid + Ammonia (R02540, EC 3.5.1.4). Catalysed by amidase: Ping_2426, Ping_2939.
  Benzamide <=> Benzoate. Benzamide + H2O <=> Benzoate + Ammonia (R05590, EC 3.5.1.4). Catalysed by amidase: Ping_2426, Ping_2939.
  Trinitrotoluene <=> 4-Hydroxylamino-2,6-dinitrotoluene. Trinitrotoluene + 2 NADPH + 2 H+ <=> 4-Hydroxylamino-2,6-dinitrotoluene + 2 NADP+ + H2O (R08014, EC 1.-.-.-). Catalysed by N-ethylmaleimide reductase: Ping_3087.
  Trinitrotoluene <=> 4-Hydroxylamino-2,6-dinitrotoluene. Trinitrotoluene + 2 NADH + 2 H+ <=> 4-Hydroxylamino-2,6-dinitrotoluene + 2 NAD+ + H2O (R08017, EC 1.-.-.-). Catalysed by N-ethylmaleimide reductase: Ping_3087.
  Trinitrotoluene <=> 2-Hydroxylamino-4,6-dinitrotoluene. Trinitrotoluene + 2 NADH + 2 H+ <=> 2-Hydroxylamino-4,6-dinitrotoluene + 2 NAD+ + H2O (R08042, EC 1.-.-.-). Catalysed by N-ethylmaleimide reductase: Ping_3087.
  Oxamate <=> Ammonia + Oxalate. Oxamate + H2O <=> Oxalate + Ammonia (R11617, EC 3.5.1.126). Catalysed by oxamate amidohydrolase: Ping_2425.
  3,24-Dioxocholest-4-en-26-oyl-CoA <=> 3-Oxochol-4-en-24-oyl-CoA. 3,24-Dioxocholest-4-en-26-oyl-CoA + CoA <=> 3-Oxochol-4-en-24-oyl-CoA + Propanoyl-CoA (R13467, EC 2.3.1.16). Catalysed by acetyl-CoA acyltransferase: Ping_2605.
  3,22-Dioxochol-4-en-24-oyl-CoA <=> 3-Oxopregnene-20-carboxyl-CoA. 3,22-Dioxochol-4-en-24-oyl-CoA + CoA <=> 3-Oxopregnene-20-carboxyl-CoA + Acetyl-CoA (R13471, EC 2.3.1.16). Catalysed by acetyl-CoA acyltransferase: Ping_2605.
  3-[(3aS,4S,5R,7aS)-5-Hydroxy-7a-methyl-1-oxooctahydro-1H-inden-4-yl]-3-oxopropanoyl-CoA <=> (3aS,4S,5R,7aS)-5-Hydroxy-7a-methyl-1-oxooctahydro-1H-indene-4-carboxyl-CoA + Acetyl-CoA. 3-[(3aS,4S,5R,7aS)-5-Hydroxy-7a-methyl-1-oxooctahydro-1H-inden-4-yl]-3-oxopropanoyl-CoA + CoA <=> (3aS,4S,5R,7aS)-5-Hydroxy-7a-methyl-1-oxooctahydro-1H-indene-4-carboxyl-CoA + Acetyl-CoA (R13479, EC 2.3.1.16). Catalysed by acetyl-CoA acyltransferase: Ping_2605.
  9-Carboxy-6-methyl-3,7-dioxononanoyl-CoA <=> 7-Carboxy-4-methyl-5-oxoheptanoyl-CoA. 9-Carboxy-6-methyl-3,7-dioxononanoyl-CoA + CoA <=> 7-Carboxy-4-methyl-5-oxoheptanoyl-CoA + Acetyl-CoA (R13483, EC 2.3.1.16). Catalysed by acetyl-CoA acyltransferase: Ping_2605.

Other genes on the map:
  Ping_1329: ferredoxin, 2Fe-2S type, ISC system [K04755]
  Ping_3131: ferredoxin [K04755]

Name of this pathway: Microbial metabolism in diverse environments - Psychromonas ingrahamii
KEGG pathway pin01120

Modules complete in this genome:
  Pentose phosphate pathway (Pentose phosphate cycle) (M00004)
  Pentose phosphate pathway, oxidative phase, glucose-6P => ribulose-5P (M00006)
  Pentose phosphate pathway, non-oxidative phase, fructose-6P => ribose-5P (M00007)
  Assimilatory sulfate reduction, sulfate => H2S (M00176)
  Dissimilatory nitrate reduction, nitrate => ammonia (M00530)
  Phosphate acetyltransferase-acetate kinase pathway, acetyl-CoA => acetate (M00579)
  CAM (Crassulacean acid metabolism), dark (M00168)
  Methylcitrate cycle (M00982)
